Cardiolipin Biosynthesis CL(i-12:0/14:0/16:0/20:0) (SMP0675702)

Organism: Rattus norvegicus
Category: Metabolite Pathway / Metabolic
Propagated by homology from SMP0230945

Description
Cardiolipin (CL) is an important component of the inner mitochondrial membrane where it constitutes about 20% of the total lipid composition. It is essential for the optimal function of numerous enzymes that are involved in mitochondrial energy metabolism (Wikipedia). Cardiolipin biosynthesis occurs mainly in the mitochondria, but there also exists an alternative synthesis route for CDP-diacylglycerol that takes place in the endoplasmic reticulum. This second route may supplement this pathway. All membrane-localized enzymes are coloured dark green in the image. First, dihydroxyacetone phosphate (or glycerone phosphate) from glycolysis is used by the cytosolic enzyme glycerol-3-phosphate dehydrogenase [NAD(+)] to synthesize sn-glycerol 3-phosphate. Second, the mitochondrial outer membrane enzyme glycerol-3-phosphate acyltransferase esterifies an acyl-group to the sn-1 position of sn-glycerol 3-phosphate to form 1-acyl-sn-glycerol 3-phosphate (lysophosphatidic acid or LPA). Third, the enzyme 1-acyl-sn-glycerol-3-phosphate acyltransferase converts LPA into phosphatidic acid (PA or 1,2-diacyl-sn-glycerol 3-phosphate) by esterifying an acyl-group to the sn-2 position of the glycerol backbone. PA is then transferred to the inner mitochondrial membrane to continue cardiolipin synthesis. Fourth, magnesium-dependent phosphatidate cytidylyltransferase catalyzes the conversion of PA into CDP-diacylglycerol. Fifth, CDP-diacylglycerol--glycerol-3-phosphate 3-phosphatidyltransferase synthesizes phosphatidylglycerophosphate (PGP). Sixth, phosphatidylglycerophosphatase and protein-tyrosine phosphatase dephosphorylates PGP to form phosphatidylglycerol (PG). Last, cardiolipin synthase catalyzes the synthesis of cardiolipin by transferring a phosphatidyl group from a second CDP-diacylglycerol to PG. It requires a divalent metal cation cofactor.

References
PMID 15057822, PMID 22673903, PMID 15489334, PMID 15632090